One subsystem of output (mishakula-group/BioEMMA_article), a genome-scale metabolic model of an organism or community that the file does not name: 8 reactions and 1 gene.

1. chitobiose N-acetylglucosaminohydrolase, EC 3.2.1.52
   H2O + Chitobiose → 2 N-Acetyl-D-glucosamine  (cytosol)
   Genes: BJKHBEAE_01380

2. beta-D-Galactosyl-1,4-beta-D-glucosylceramide N-acetylhexosaminohydrolase, EC 3.2.1.52
   H2O + GA2 → LacCer + N-Acetyl-D-chondrosamine  (cytosol)
   Genes: BJKHBEAE_01380

3. Trihexosylceramide N-acetylhexosaminohydrolase, EC 3.2.1.52
   H2O + Globoside → N-Acetyl-D-chondrosamine + Trihexosylceramide  (cytosol)
   Genes: BJKHBEAE_01380

4. N-Acetyl-D-galactosaminyl-(N-acetylneuraminyl)-D-galactosyl-D- glucosylceramide N-acetylhexosaminohydrolase, EC 3.2.1.52
   H2O + GM2 → N-Acetyl-D-chondrosamine + GM3  (cytosol)
   Genes: BJKHBEAE_01380

5. chitobiose N-acetylglucosaminohydrolase, EC 3.2.1.52
   H2O + Chitobiose → 2 N-Acetyl-beta-D-glucosamine  (cytosol)
   Genes: BJKHBEAE_01380

6. beta-D-Galactosyl-1,4-beta-D-glucosylceramide N-acetylhexosaminohydrolase, EC 3.2.1.52
   H2O + GA2 → LacCer + N-Acetyl-beta-D-galactosamine  (cytosol)
   Genes: BJKHBEAE_01380

7. Trihexosylceramide N-acetylhexosaminohydrolase, EC 3.2.1.52
   H2O + Globoside → Trihexosylceramide + N-Acetyl-beta-D-galactosamine  (cytosol)
   Genes: BJKHBEAE_01380

8. N-Acetyl-D-galactosaminyl-(N-acetylneuraminyl)-D-galactosyl-D- glucosylceramide N-acetylhexosaminohydrolase, EC 3.2.1.52
   H2O + GM2 → GM3 + N-Acetyl-beta-D-galactosamine  (cytosol)
   Genes: BJKHBEAE_01380

Subsystem: chitin degradation II (Vibrio)